SRR9221928.asm1 (Gibbons-Lab/2021_microbiome_course_data): Carbohydrate Metabolism
Organism: an organism or community that the file does not name
7 reactions and 4 genes.
The model file names no subsystems; reactions are grouped by the subsystem or pathway that their identifiers have in BiGG, VMH, KEGG or MetaCyc, so a group may be only a fragment of its pathway.

- Acetate + ATP → Acetyl adenylate + Diphosphate in the cytosol. Acetate CoA ligase AMP-forming, encoded by k141_293_192.
- Acetyl adenylate + CoA ⇌ Acetyl-CoA + AMP in the cytosol. Acetyl adenylate CoA ligase AMP-forming, encoded by k141_293_192.
- D-Glucose ⇌ Beta-D-Glucose in the cytosol. Alpha-D-Glucose 1-epimerase, no gene assigned.
- ATP + Beta-D-Glucose → ADP + Beta D glucose 6 phosphate + H+ in the cytosol. ATP D-glucose 6-phosphotransferase, encoded by k141_73_53.
- Alpha D-glucose ⇌ D-Glucose in the cytosol. Aldose 1-epimerase (EC 5.1.3.3), encoded by k141_37_49.
- ATP + D-Glucose → ADP + D-Glucose 6-phosphate + H+ in the cytosol. Hexokinase (D-glucose:ATP), encoded by k141_73_53.
- ATP + D-Ribose → ADP + Alpha-D-Ribose 5-phosphate + H+ in the cytosol. Ribokinase reversible, encoded by k141_37_57.